JX_bin_5_pep (JianfengLiu1/Biohydrogen_GEMs_iMeta): Nitrogen metabolism
Organism: an organism or community that the file does not name
3 reactions.
The model file names no subsystems; reactions are grouped by the subsystem or pathway that their identifiers have in BiGG, VMH, KEGG or MetaCyc, so a group may be only a fragment of its pathway.

- 2 H+ [periplasm] + Nitrite [periplasm] + 3 Ubiquinol-8 [cytosol] → 2 H2O [periplasm] + Ammonium [periplasm] + 3 Ubiquinone-8 [cytosol]. Nitrite Reductase (Ubiquinole-8, periplasm), no gene assigned.
- 2 H+ [periplasm] + 3 Menaquinol 8 [cytosol] + Nitrite [periplasm] → 2 H2O [periplasm] + 3 Menaquinone 8 [cytosol] + Ammonium [periplasm]. Nitrite Reductase (Menaquinole-8, periplasm), no gene assigned.
- H2O + O2 + Tyramine → 4-Hydroxyphenylacetaldehyde + Hydrogen peroxide + Ammonium in the periplasm. Tyramine:oxygen oxidoreductase(deaminating)(flavin-containing) (periplasm) (EC 1.4.3.21, 1.4.3.22, 1.4.3.4, 1.4.9.2, 1.4.99.4), no gene assigned.